partial TCA cycle (obligate autotrophs) in an organism or community that the file does not name
Subsystem of filtered-Reactions.tbl (DriesClose/Validation-PaRMMoSaHN), a genome-scale metabolic model of an organism or community that the file does not name. It holds 14 reactions and 2 genes.

reaction | equation | compartment | EC | gene rule | PMID
citrate hydroxymutase | Citrate <=> Isocitrate | cytosol | 4.2.1.3, 4.2.1.4 | MAHDIM_03775 | -
Isocitrate:NADP+ oxidoreductase (decarboxylating) | NADP + Isocitrate => CO2 + 2-Oxoglutarate + NADPH | cytosol | 1.1.1.42 | MAHDIM_03780 | -
Isocitrate:NADP+ oxidoreductase (decarboxylating) | NADP + Isocitrate <=> H+ + NADPH + Oxalosuccinate | cytosol | 1.1.1.42 | MAHDIM_03780 | -
oxalosuccinate carboxy-lyase (2-oxoglutarate-forming) | H+ + Oxalosuccinate => CO2 + 2-Oxoglutarate | cytosol | 1.1.1.42 | MAHDIM_03780 | -
Isocitrate:NADP+ oxidoreductase | NADP + D-threo-Isocitric acid <=> H+ + NADPH + Oxalosuccinate | cytosol | 1.1.1.42 | MAHDIM_03780 | -
Isocitrate:NADP+ oxidoreductase | NADP + D-erythro-Isocitric acid <=> H+ + NADPH + Oxalosuccinate | cytosol | 1.1.1.42 | MAHDIM_03780 | -
isocitrate hydro-lyase (cis-aconitate-forming) | Isocitrate <=> H2O + cis-Aconitate | cytosol | 4.2.1.3, 4.2.1.4 | MAHDIM_03775 | -
citrate hydro-lyase (cis-aconitate-forming) | Citrate <=> H2O + cis-Aconitate | cytosol | 4.2.1.3, 4.2.1.4 | MAHDIM_03775 | -
isocitrate hydro-lyase (cis-aconitate-forming) | D-threo-Isocitric acid <=> H2O + cis-Aconitate | cytosol | 4.2.1.3, 4.2.1.4 | MAHDIM_03775 | -
isocitrate hydro-lyase (cis-aconitate-forming) | D-erythro-Isocitric acid <=> H2O + cis-Aconitate | cytosol | 4.2.1.3, 4.2.1.4 | MAHDIM_03775 | -
citrate hydroxymutase | Citrate <=> D-threo-Isocitric acid | cytosol | 4.2.1.3, 4.2.1.4 | MAHDIM_03775 | -
Isocitrate:NADP+ oxidoreductase (decarboxylating) | NADP + D-threo-Isocitric acid => CO2 + 2-Oxoglutarate + NADPH | cytosol | 1.1.1.42 | MAHDIM_03780 | -
citrate hydroxymutase | Citrate <=> D-erythro-Isocitric acid | cytosol | 4.2.1.3, 4.2.1.4 | MAHDIM_03775 | -
Isocitrate:NADP+ oxidoreductase (decarboxylating) | NADP + D-erythro-Isocitric acid => CO2 + 2-Oxoglutarate + NADPH | cytosol | 1.1.1.42 | MAHDIM_03780 | -